Fatty acid biosynthesis in Photobacterium profundum SS9
Subsystem of Photobacterium profundum SS9 (ModelSEED/ProjectNotebooks), a genome-scale metabolic model of Photobacterium profundum SS9. It holds 30 reactions and 19 genes.
The model file names no subsystems; reactions are grouped by the subsystem or pathway that their identifiers have in BiGG, VMH, KEGG or MetaCyc, so a group may be only a fragment of its pathway.

reaction | equation | compartment | EC | gene rule | PMID
Palmitate:CoA ligase (AMP-forming) | Palmitate + ATP + H+ + CoA → AMP + Palmitoyl-CoA + PPi | cytosol | 6.2.1.3 | peg_3313 or peg_2651 or peg_3716 or peg_548 or peg_15 or peg_3538 | -
hexadecanoyl-ACP:[acyl-carrier-protein] transferase | hexadecanoyl-acp + CoA ⇌ Palmitoyl-CoA + ACP | cytosol | - | peg_3432 | -
malonyl-ACP:[acyl-carrier-protein] transferase | Malonyl-CoA + ACP ⇌ CoA + Malonyl-acyl-carrierprotein- | cytosol | 2.3.1.39, 2.3.1.85, 2.3.1.86 | peg_3432 | -
hexanoyl-[acyl-carrier protein]:malonyl-[acyl-carrier-protein] | Hexanoyl-ACP + H+ + Malonyl-acyl-carrierprotein- → 3-oxooctanoyl-acp + CO2 + ACP | cytosol | 2.3.1.179, 2.3.1.180, 2.3.1.41 | peg_1088 or peg_3435 or peg_4929 or peg_3431 or peg_4267 or peg_3714 | -
(3R)-3-Hydroxyoctanoyl-[acyl-carrier-protein]:NADP+ oxidoreductase | (R)-3-Hydroxyoctanoyl-[acyl-carrier protein] + NADP ⇌ NADPH + 3-oxooctanoyl-acp + H+ | cytosol | 1.1.1.100, 2.3.1.85, 2.3.1.86 | peg_3433 or peg_1680 | -
acetyl-CoA:[acyl-carrier-protein] S-acetyltransferase | Acetyl-CoA + ACP ⇌ Acetyl-ACP + CoA | cytosol | 2.3.1.179, 2.3.1.180, 2.3.1.38 | peg_1088 or peg_3435 or peg_3431 or peg_4267 or peg_3714 | -
Acyl-[acyl-carrier-protein]:malonyl-[acyl-carrier-protein] | Acetyl-ACP + H+ + Malonyl-acyl-carrierprotein- → Acetoacetyl-ACP + CO2 + ACP | cytosol | 2.3.1.179, 2.3.1.180, 2.3.1.41 | peg_1088 or peg_3435 or peg_4929 or peg_3431 or peg_4267 or peg_3714 | -
(3R)-3-Hydroxybutanoyl-[acyl-carrier protein]:NADP+ oxidoreductase | NADP + (R)-3-Hydroxybutanoyl-[acyl-carrier protein] ⇌ NADPH + Acetoacetyl-ACP + H+ | cytosol | 1.1.1.100, 2.3.1.85, 2.3.1.86 | peg_3433 or peg_1680 | -
Octanoyl-[acyl-carrier protein]:malonyl-[acyl-carrier-protein] | Octanoyl-ACP + H+ + Malonyl-acyl-carrierprotein- → 3-oxodecanoyl-acp + CO2 + ACP | cytosol | 2.3.1.179, 2.3.1.180, 2.3.1.41 | peg_1088 or peg_3435 or peg_4929 or peg_3431 or peg_4267 or peg_3714 | -
(3R)-3-Hydroxydecanoyl-[acyl-carrier-protein]:NADP+ oxidoreductase | NADP + (R)-3-Hydroxydecanoyl-[acyl-carrier protein] ⇌ NADPH + 3-oxodecanoyl-acp + H+ | cytosol | 1.1.1.100, 2.3.1.85, 2.3.1.86 | peg_3433 or peg_1680 | -
Tetradecanoyl-[acyl-carrier protein]:malonyl-[acyl-carrier-protein] | Myristoyl-ACP + H+ + Malonyl-acyl-carrierprotein- → 3-oxohexadecanoyl-acp + CO2 + ACP | cytosol | 2.3.1.179, 2.3.1.180, 2.3.1.41 | peg_1088 or peg_3435 or peg_4929 or peg_3431 or peg_4267 or peg_3714 | -
(3R)-3-Hydroxypalmitoyl-[acyl-carrier-protein]:NADP+ oxidoreductase | NADP + R-3-hydroxypalmitoyl-acyl-carrierprotein- ⇌ NADPH + 3-oxohexadecanoyl-acp + H+ | cytosol | 1.1.1.100, 2.3.1.85, 2.3.1.86 | peg_3433 or peg_1680 | -
dodecanoyl-[acyl-carrier-protein]:malonyl-[acyl-carrier-protein] | Dodecanoyl-ACP + H+ + Malonyl-acyl-carrierprotein- → 3-oxotetradecanoyl-acp + CO2 + ACP | cytosol | 2.3.1.179, 2.3.1.180, 2.3.1.41 | peg_1088 or peg_3435 or peg_4929 or peg_3431 or peg_4267 or peg_3714 | -
(3R)-3-Hydroxytetradecanoyl-[acyl-carrier-protein]:NADP+ | NADP + HMA ⇌ NADPH + 3-oxotetradecanoyl-acp + H+ | cytosol | 1.1.1.100, 2.3.1.85, 2.3.1.86 | peg_3433 or peg_1680 | -
butyryl-[acyl-carrier protein]:malonyl-[acyl-carrier-protein] | H+ + Butyryl-ACP + Malonyl-acyl-carrierprotein- → 3-Oxohexanoyl-[acp] + CO2 + ACP | cytosol | 2.3.1.179, 2.3.1.180, 2.3.1.41 | peg_1088 or peg_3435 or peg_4929 or peg_3431 or peg_4267 or peg_3714 | -
(3R)-3-Hydroxyhexanoyl-[acyl-carrier-protein]:NADP+ oxidoreductase | NADP + D-3-Hydroxyhexanoyl-[acp] ⇌ 3-Oxohexanoyl-[acp] + NADPH + H+ | cytosol | 1.1.1.100, 2.3.1.85, 2.3.1.86 | peg_3433 or peg_1680 | -
Decanoyl-[acyl-carrier protein]:malonyl-[acyl-carrier-protein] | Decanoyl-ACP + H+ + Malonyl-acyl-carrierprotein- → 3-oxododecanoyl-acp + CO2 + ACP | cytosol | 2.3.1.179, 2.3.1.180, 2.3.1.41 | peg_1088 or peg_3435 or peg_4929 or peg_3431 or peg_4267 or peg_3714 | -
(3R)-3-Hydroxydodecanoyl-[acyl-carrier-protein]:NADP+ oxidoreductase | NADP + D-3-Hydroxydodecanoyl-[acp] ⇌ NADPH + 3-oxododecanoyl-acp + H+ | cytosol | 1.1.1.100, 2.3.1.85, 2.3.1.86 | peg_3433 or peg_1680 | -
(3R)-3-Hydroxybutanoyl-[acyl-carrier-protein] hydro-lyase | (R)-3-Hydroxybutanoyl-[acyl-carrier protein] ⇌ H2O + But-2-enoyl-[acyl-carrier protein] | cytosol | 4.2.1.58 | peg_4038 or peg_119 or peg_5191 | -
Butyryl-[acyl-carrier protein]:malonyl-CoA | NADH + But-2-enoyl-[acyl-carrier protein] + H+ → NAD + Butyryl-ACP | cytosol | 1.3.1.9, 2.3.1.86 | GAP | -
(3R)-3-Hydroxybutanoyl-[acyl-carrier-protein] hydro-lyase | D-3-Hydroxydodecanoyl-[acp] ⇌ H2O + (2E)-Dodecenoyl-[acp] | cytosol | 2.3.1.85, 2.3.1.86, 4.2.1.58 | peg_4038 or peg_119 or peg_5191 | -
Dodecanoyl-[acyl-carrier protein]:malonyl-CoA | NADH + (2E)-Dodecenoyl-[acp] + H+ → Dodecanoyl-ACP + NAD | cytosol | 1.3.1.9, 2.3.1.86 | GAP | -
(3R)-3-Hydroxypalmitoyl-[acyl-carrier-protein] hydro-lyase | R-3-hydroxypalmitoyl-acyl-carrierprotein- ⇌ H2O + (2E)-Hexadecenoyl-[acp] | cytosol | 2.3.1.85, 2.3.1.86, 4.2.1.61 | peg_4038 or peg_119 or peg_5191 | -
(3R)-3-Hydroxybutanoyl-[acyl-carrier-protein] hydro-lyase | (R)-3-Hydroxydecanoyl-[acyl-carrier protein] ⇌ (2E)-Decenoyl-[acp] + H2O | cytosol | 2.3.1.85, 2.3.1.86, 4.2.1.58 | peg_4038 or peg_119 or peg_5191 | -
Decanoyl-[acyl-carrier protein]:malonyl-CoA | (2E)-Decenoyl-[acp] + NADH + H+ → Decanoyl-ACP + NAD | cytosol | 1.3.1.9, 2.3.1.86 | GAP | -
(3R)-3-Hydroxybutanoyl-[acyl-carrier-protein] hydro-lyase | (R)-3-Hydroxyoctanoyl-[acyl-carrier protein] ⇌ (2E)-Octenoyl-[acp] + H2O | cytosol | 2.3.1.85, 2.3.1.86, 4.2.1.58 | peg_4038 or peg_119 or peg_5191 | -
Octanoyl-[acyl-carrier protein]:malonyl-CoA | (2E)-Octenoyl-[acp] + NADH + H+ → NAD + Octanoyl-ACP | cytosol | 1.3.1.9, 2.3.1.86 | GAP | -
(3R)-3-Hydroxybutanoyl-[acyl-carrier-protein] hydro-lyase | D-3-Hydroxyhexanoyl-[acp] ⇌ (2E)-Hexenoyl-[acp] + H2O | cytosol | 2.3.1.85, 2.3.1.86, 4.2.1.58 | peg_4038 or peg_119 or peg_5191 | -
Hexanoyl-[acyl-carrier protein]:malonyl-CoA | NADH + (2E)-Hexenoyl-[acp] + H+ → Hexanoyl-ACP + NAD | cytosol | 1.3.1.9, 2.3.1.86 | GAP | -
(3R)-3-Hydroxypalmitoyl-[acyl-carrier-protein] hydro-lyase | HMA ⇌ H2O + (2E)-Tetradecenoyl-[acp] | cytosol | 2.3.1.85, 2.3.1.86, 4.2.1.59 | peg_4038 or peg_119 or peg_5191 | -

Genes: peg_3313, peg_2651, peg_3716, peg_548, peg_15, peg_3538, peg_1088, peg_3435, peg_4929, peg_3431, peg_4267, peg_3714, peg_3432, GAP, peg_4038, peg_119, peg_5191, peg_3433, peg_1680